One subsystem of Model Exported from COBRA Toolbox (emilpaulitz/PCM), a genome-scale metabolic model of an organism or community that the file does not name: 20 reactions and 3 genes.

1. ATP:dTDP phosphotransferase, EC 2.7.4.6
   Adenosine 5-triphosphate + H+, proton + dTDP + 0.0486281 prot_O49203 -> Adenosine 5-diphosphate + dTTP  (chloroplast)
   Genes: At4g11010

2. ATP:dTDP phosphotransferase (reversible), EC 2.7.4.6
   Adenosine 5-diphosphate + dTTP + 0.00342846 prot_O49203 -> Adenosine 5-triphosphate + H+, proton + dTDP  (chloroplast)
   Genes: At4g11010

3. ATP:dTDP phosphotransferase, EC 2.7.4.6
   Adenosine 5-triphosphate + H+, proton + dTDP + 0.0487018 prot_Q8LAH8 -> Adenosine 5-diphosphate + dTTP  (chloroplast)
   Genes: At4g23900

4. ATP:dTDP phosphotransferase (reversible), EC 2.7.4.6
   Adenosine 5-diphosphate + dTTP + 0.00343365 prot_Q8LAH8 -> Adenosine 5-triphosphate + H+, proton + dTDP  (chloroplast)
   Genes: At4g23900

5. ATP:dTDP phosphotransferase, EC 2.7.4.6
   Adenosine 5-triphosphate + H+, proton + dTDP + 0.0482804 prot_O64903 -> Adenosine 5-diphosphate + dTTP  (chloroplast)
   Genes: At5g63310

6. ATP:dTDP phosphotransferase (reversible), EC 2.7.4.6
   Adenosine 5-diphosphate + dTTP + 0.00340394 prot_O64903 -> Adenosine 5-triphosphate + H+, proton + dTDP  (chloroplast)
   Genes: At5g63310

7. ATP:dTMP phosphotransferase, EC 2.7.4.12, 2.7.4.9
   Adenosine 5-triphosphate + H+, proton + dTMP + 0.447453 prot_standard -> Adenosine 5-diphosphate + dTDP  (chloroplast)
   Note: Imported from aragem model, gpr from Uniprot

8. ATP:dCDP phosphotransferase (reversible), EC 2.7.4.6
   Adenosine 5-diphosphate + dCTP + 0.00342846 prot_O49203 -> Adenosine 5-triphosphate + H+, proton + dCDP  (chloroplast)
   Genes: At4g11010

9. ATP:dCDP phosphotransferase, EC 2.7.4.6
   Adenosine 5-triphosphate + H+, proton + dCDP + 0.0674371 prot_O49203 -> Adenosine 5-diphosphate + dCTP  (chloroplast)
   Genes: At4g11010

10. ATP:dCDP phosphotransferase (reversible), EC 2.7.4.6
   Adenosine 5-diphosphate + dCTP + 0.00343365 prot_Q8LAH8 -> Adenosine 5-triphosphate + H+, proton + dCDP  (chloroplast)
   Genes: At4g23900

11. ATP:dCDP phosphotransferase, EC 2.7.4.6
   Adenosine 5-triphosphate + H+, proton + dCDP + 0.0675393 prot_Q8LAH8 -> Adenosine 5-diphosphate + dCTP  (chloroplast)
   Genes: At4g23900

12. ATP:dCDP phosphotransferase (reversible), EC 2.7.4.6
   Adenosine 5-diphosphate + dCTP + 0.00340394 prot_O64903 -> Adenosine 5-triphosphate + H+, proton + dCDP  (chloroplast)
   Genes: At5g63310

13. ATP:dCDP phosphotransferase, EC 2.7.4.6
   Adenosine 5-triphosphate + H+, proton + dCDP + 0.0669549 prot_O64903 -> Adenosine 5-diphosphate + dCTP  (chloroplast)
   Genes: At5g63310

14. ATP:dUDP phosphotransferase (reversible), EC 2.7.4.6
   Adenosine 5-diphosphate + dUTP + 0.00342846 prot_O49203 -> Adenosine 5-triphosphate + dUDP  (chloroplast)
   Genes: At4g11010

15. ATP:dUDP phosphotransferase, EC 2.7.4.6
   Adenosine 5-triphosphate + dUDP + 0.00342846 prot_O49203 -> Adenosine 5-diphosphate + dUTP  (chloroplast)
   Genes: At4g11010

16. ATP:dUDP phosphotransferase (reversible), EC 2.7.4.6
   Adenosine 5-diphosphate + dUTP + 0.00343365 prot_Q8LAH8 -> Adenosine 5-triphosphate + dUDP  (chloroplast)
   Genes: At4g23900

17. ATP:dUDP phosphotransferase, EC 2.7.4.6
   Adenosine 5-triphosphate + dUDP + 0.00343365 prot_Q8LAH8 -> Adenosine 5-diphosphate + dUTP  (chloroplast)
   Genes: At4g23900

18. ATP:dUDP phosphotransferase (reversible), EC 2.7.4.6
   Adenosine 5-diphosphate + dUTP + 0.00340394 prot_O64903 -> Adenosine 5-triphosphate + dUDP  (chloroplast)
   Genes: At5g63310

19. ATP:dUDP phosphotransferase, EC 2.7.4.6
   Adenosine 5-triphosphate + dUDP + 0.00340394 prot_O64903 -> Adenosine 5-diphosphate + dUTP  (chloroplast)
   Genes: At5g63310

20. dUTP nucleotidohydrolase, EC 3.6.1.23
   H2O, water + H+, proton + dUTP + 0.447453 prot_standard -> Diphosphate, Pyrophosphate + dUMP  (chloroplast)
   Note: Evidence and GPR from Uniprot or BRENDA

Subsystem: MetaCyc:pyrimidine deoxyribonucleotides de novo biosynthesis I